Generated from BioCyc Pathway/Genome Database (bernardnguyen/RetSynth): L-lysine biosynthesis II
Organism: an organism or community that the file does not name
3 reactions and 3 genes.

reaction | equation | compartment | EC | gene rule | PMID
_2.3.1.89-RXN: 2.3.1.89-RXN | acetyl-CoA + (S)-2,3,4,5-tetrahydrodipicolinate + H2O → CoA + L-2-acetamido-6-oxoheptanedioate | CCO-CYTOSOL | 2.3.1.89 | G-5082 | -
RXN-4822: Acetyl-L,L-diaminopimelate aminotransferase | L-2-acetamido-6-oxoheptanedioate + L-glutamate → N-acetyl-L,L-2,6-diaminopimelate + 2-oxoglutarate | CCO-CYTOSOL | - | G-5083 | -
N-ACETYLDIAMINOPIMELATE-DEACETYLASE-RXN: N6-Acetyl-LL-2,6-diaminoheptanedioate amidohydrolase | H2O + N-acetyl-L,L-2,6-diaminopimelate → L,L-diaminopimelate + acetate | CCO-CYTOSOL | 3.5.1.47 | G-5084 | -

Genes: G-5084, G-5083, G-5082